S41_minglc_871_04-11-2021 (andreas-wagner-uzh/community-assembly-2022): Ubiquinone and other terpenoid-quinone biosynthesis
Organism: an organism or community that the file does not name
5 reactions.
The model file names no subsystems; reactions are grouped by the subsystem or pathway that their identifiers have in BiGG, VMH, KEGG or MetaCyc, so a group may be only a fragment of its pathway.

1. 4-Hydroxyphenylpyruvate:oxygen oxidoreductase
   O2 + p-hydroxyphenylpyruvate => CO2 + Homogentisate  (cytosol)

2. rxn03394
   NADPH + O2 + H+ + 2-Octaprenylphenol => H2O + NADP + 2-Octaprenyl-6-hydroxyphenol  (cytosol)

3. 4-hydroxyphenyllactate:NAD+ oxidoreductase
   NADH + H+ + p-hydroxyphenylpyruvate => NAD + HPL  (cytosol)

4. 4-hydroxycinnamate formation
   HPL => H2O + 4-Coumarate  (cytosol)

5. 4-Hydroxybenzoyl-CoA hydrolase
   H2O + 4-Hydroxybenzoyl-CoA => CoA + 4hbz  (cytosol)